D-Alanine metabolism in Basilea psittacipulmonis DSM 24701
Subsystem of KBase model GCF_000743945.1, a genome-scale metabolic model of Basilea psittacipulmonis DSM 24701. It holds 3 reactions and 2 genes.
The model file names no subsystems; reactions are grouped by the subsystem or pathway that their identifiers have in BiGG, VMH, KEGG or MetaCyc, so a group may be only a fragment of its pathway.

1. alanine racemase, EC 5.1.1.1
   L-Alanine ⇌ D-Alanine  (cytosol)
   Genes: IX83_RS05040

2. D-Alanine:2-oxoglutarate aminotransferase, EC 2.6.1.21
   2-Oxoglutarate + D-Alanine ⇌ Pyruvate + D-Glutamate  (cytosol)
   Genes: IX83_RS00475

3. D-AlanineD-Alanine ligase (ADP-forming), EC 6.3.2.4
   ATP + 2 D-Alanine → ADP + Phosphate + H+ + Ala-Ala  (cytosol)